Pentose phosphate pathway in an organism or community that the file does not name
Subsystem of model_Cauris2020 (icakin/Candidas), a genome-scale metabolic model of an organism or community that the file does not name. It holds 17 reactions and 20 genes.

- C00668_alpha-D-Glucose 6-phosphate <-> C01172_beta-D-Glucose 6-phosphate in the cytoplasmic. alpha-D-Glucose 6-phosphate <=> beta-D-Glucose 6-phosphate (EC 5.3.1.9, 5.1.3.15), encoded by CJI97_000809 or CJI97_005398.
- C01172_beta-D-Glucose 6-phosphate + C00006_NADP+ -> C00005_NADPH + C01236_D-Glucono-1,5-lactone 6-phosphate + C00080_H+ in the cytoplasmic. NADP+ + beta-D-Glucose 6-phosphate => NADPH + H+ + D-Glucono-1,5-lactone 6-phosphate (EC 1.1.1.363), no gene assigned.
- C01236_D-Glucono-1,5-lactone 6-phosphate + C00001 -> C00345_6-Phospho-D-gluconate in the cytoplasmic. D-Glucono-1,5-lactone 6-phosphate + H2O => 6-Phospho-D-gluconate (EC 3.1.1.31), encoded by CJI97_005218 or CJI97_003881.
- C00006_NADP+ + C00345_6-Phospho-D-gluconate -> C00005_NADPH + C00080_H+ + C00199_D-Ribulose 5-phosphate + C00011 in the cytoplasmic. 6-Phospho-D-gluconate + NADP+ => D-Ribulose 5-phosphate + CO2 + NADPH + H+ (EC 1.1.1.44, 1.1.1.351), encoded by CJI97_001894.
- C00117_D-Ribose 5-phosphate <-> C00199_D-Ribulose 5-phosphate in the cytoplasmic. D-Ribose 5-phosphate <=> D-Ribulose 5-phosphate (EC 5.3.1.6), encoded by CJI97_000188.
- C00199_D-Ribulose 5-phosphate <-> C00231_D-Xylulose 5-phosphate in the cytoplasmic. D-Ribulose 5-phosphate <=> D-Xylulose 5-phosphate (EC 5.1.3.1), encoded by CJI97_000913.
- C05382_Sedoheptulose 7-phosphate + C00118_D-Glyceraldehyde 3-phosphate <-> C00231_D-Xylulose 5-phosphate + C00117_D-Ribose 5-phosphate in the cytoplasmic. Sedoheptulose 7-phosphate + D-Glyceraldehyde 3-phosphate <=> D-Ribose 5-phosphate + D-Xylulose 5-phosphate (EC 2.2.1.1), encoded by CJI97_003688.
- C00121_D-Ribose + C00002_ATP <-> C00008_ADP + C00117_D-Ribose 5-phosphate in the cytoplasmic. ATP + D-Ribose <=> ADP + D-Ribose 5-phosphate (EC 2.7.1.15), encoded by CJI97_004079.
- C00008_ADP + C00673_2-Deoxy-D-ribose 5-phosphate <-> C01801_Deoxyribose + C00002_ATP in the cytoplasmic. 2-Deoxy-D-ribose 5-phosphate + ADP <=> Deoxyribose + ATP (EC 2.7.1.15), encoded by CJI97_004079.
- C00002_ATP + C05345_beta-D-Fructose 6-phosphate -> C05378_beta-D-Fructose 1,6-bisphosphate + C00008_ADP in the cytoplasmic. ATP + beta-D-Fructose 6-phosphate => ADP + beta-D-Fructose 1,6-bisphosphate (EC 2.7.1.11), encoded by CJI97_005012 or CJI97_004371.
- C05378_beta-D-Fructose 1,6-bisphosphate <-> C00111_Glycerone phosphate + C00118_D-Glyceraldehyde 3-phosphate in the cytoplasmic. beta-D-Fructose 1,6-bisphosphate <=> Glycerone phosphate + D-Glyceraldehyde 3-phosphate (EC 4.1.2.13), encoded by CJI97_005321.
- C05382_Sedoheptulose 7-phosphate + C00118_D-Glyceraldehyde 3-phosphate <-> C00279_D-Erythrose 4-phosphate + C05345_beta-D-Fructose 6-phosphate in the cytoplasmic. Sedoheptulose 7-phosphate + D-Glyceraldehyde 3-phosphate <=> D-Erythrose 4-phosphate + beta-D-Fructose 6-phosphate (EC 2.2.1.2), encoded by CJI97_005310.
- C05345_beta-D-Fructose 6-phosphate + C00118_D-Glyceraldehyde 3-phosphate <-> C00279_D-Erythrose 4-phosphate + C00231_D-Xylulose 5-phosphate in the cytoplasmic. beta-D-Fructose 6-phosphate + D-Glyceraldehyde 3-phosphate <=> D-Erythrose 4-phosphate + D-Xylulose 5-phosphate (EC 2.2.1.1), encoded by CJI97_003688.
- C00668_alpha-D-Glucose 6-phosphate <-> C05345_beta-D-Fructose 6-phosphate in the cytoplasmic. alpha-D-Glucose 6-phosphate <=> beta-D-Fructose 6-phosphate (EC 5.3.1.9), encoded by CJI97_000809.
- C05378_beta-D-Fructose 1,6-bisphosphate + C00001 -> C05345_beta-D-Fructose 6-phosphate + C00009_Orthophosphate in the cytoplasmic. beta-D-Fructose 1,6-bisphosphate + H2O => beta-D-Fructose 6-phosphate + Orthophosphate (EC 3.1.3.11), encoded by CJI97_005247.
- C00002_ATP + C00117_D-Ribose 5-phosphate <-> C00020_AMP + C00119_5-Phospho-alpha-D-ribose 1-diphosphate in the cytoplasmic. ATP + D-Ribose 5-phosphate <=> AMP + 5-Phospho-alpha-D-ribose 1-diphosphate (EC 2.7.6.1), encoded by CJI97_001307 or CJI97_004261 or CJI97_002433 or CJI97_000019.
- C00620_alpha-D-Ribose 1-phosphate <-> C00117_D-Ribose 5-phosphate in the cytoplasmic. alpha-D-Ribose 1-phosphate <=> D-Ribose 5-phosphate (EC 5.4.2.7, 5.4.2.2), encoded by CJI97_003646 or CJI97_002020.